Propanoate metabolism in an organism or community that the file does not name
Subsystem of AAA278O22 (celawson87/reverseEcology), a genome-scale metabolic model of an organism or community that the file does not name. It holds 3 reactions and 1 gene.
The model file names no subsystems; reactions are grouped by the subsystem or pathway that their identifiers have in BiGG, VMH, KEGG or MetaCyc, so a group may be only a fragment of its pathway.

reaction | equation | compartment | EC | gene rule | PMID
rxn00675_c: Propinol adenylate:CoA ligase (AMP-forming) | CoA + Propionyladenylate → AMP + Propionyl-CoA | cytosol | 6.2.1.1, 6.2.1.17 | AAA278O22_CDS_277 | -
rxn00669_c: Propanoate:CoA ligase (ADP-forming) | ATP + CoA + Propionate ⇌ ADP + Phosphate + Propionyl-CoA | cytosol | 6.2.1.13 | unknown gene and AAA278O22_CDS_277 | -
rxn00986_c: Propanoate:CoA ligase (AMP-forming) | PPi + Propionyladenylate → ATP + H+ + Propionate | cytosol | 6.2.1.1, 6.2.1.17 | AAA278O22_CDS_277 | -